GCA_025148125.1 (dienerlab/2026_strain_course): UMP biosynthesis I
Organism: an organism or community that the file does not name
8 reactions and 6 genes.

1. hydrogen-carbonate:L-glutamine amido-ligase (ADP-forming, carbamate-phosphorylating) (rxn00414_c0), EC 6.3.5.5
   H2O + 2 ATP + L-Glutamine + H2CO3 → Phosphate + 2 H+ + 2 ADP + L-Glutamate + Carbamoylphosphate  (cytosol)
   Genes: CP102267_1_536 and CP102267_1_537

2. Carbamoyl-phosphate:L-aspartate carbamoyltransferase (rxn01018_c0), EC 2.1.3.2
   Carbamoylphosphate + L-Aspartate ⇌ Phosphate + H+ + N-Carbamoyl-L-aspartate  (cytosol)
   Genes: CP102267_1_1205

3. (S)-Dihydroorotate amidohydrolase (rxn01465_c0), EC 3.5.2.3
   H2O + S-Dihydroorotate ⇌ H+ + N-Carbamoyl-L-aspartate  (cytosol)
   Genes: CP102267_1_1124

4. rxn07456 (rxn07456_c0), EC 6.3.5.5
   NH3 + 2 ATP + H2CO3 → Phosphate + 2 H+ + 2 ADP + Carbamoylphosphate  (cytosol)
   Genes: CP102267_1_536 and CP102267_1_537

5. (S)-dihydroorotate:quinone oxidoreductase (rxn08335_c0), EC 1.3.98.1
   S-Dihydroorotate + Ubiquinone-8 → Orotate + Ubiquinol-8  (cytosol)

6. Orotidine-5'-phosphate:diphosphate phospho-alpha-D-ribosyl-transferase (rxn01362_c0), EC 2.4.2.10
   PRPP + Orotate → PPi + H+ + Orotidylic acid  (cytosol)
   Genes: CP102267_1_1128

7. orotidine-5'-phosphate carboxy-lyase (UMP-forming) (rxn00710_c0), EC 4.1.1.23
   H+ + Orotidylic acid → CO2 + UMP  (cytosol)
   Genes: CP102267_1_1125

8. 5-fluorouridine monophosphate:diphosphate phospho-alpha-D-ribosyl-transferase (rxn11759_c0), EC 2.4.2.10
   PRPP + 5-FU → PPi + 5-Fluorouridine monophosphate  (cytosol)
   Genes: CP102267_1_1128

Genes: CP102267_1_536, CP102267_1_537, CP102267_1_1125, CP102267_1_1205, CP102267_1_1128, CP102267_1_1124